Amino acids and related molecules in Clostridium scindens ATCC 35704
Subsystem of EMBL GEMs Clostridium scindens ATCC 35704, a genome-scale metabolic model of Clostridium scindens ATCC 35704. It holds 5 reactions and 4 genes.
The model file names no subsystems; reactions are grouped by the subsystem or pathway that their identifiers have in BiGG, VMH, KEGG or MetaCyc, so a group may be only a fragment of its pathway.

1. Acetylornithine deacetylase (ACODA_1), EC 3.5.1.14, 3.5.1.16
   N2-Acetyl-L-ornithine + H2O → Acetate + L Ornithine  (cytosol)

2. Ornithine carbamoyltransferase (OCBT_1), EC 2.1.3.3
   Carbamoyl phosphate + L Ornithine ⇌ L-Citrulline + H+ + Phosphate  (cytosol)
   Genes: ygeW

3. Imidazoleglycerol phosphate dehydratase (IGPDH_1), EC 4.2.1.19
   D-erythro-1-(Imidazol-4-yl)glycerol 3-phosphate + H+ → H2O + 3-(Imidazol-4-yl)-2-oxopropyl phosphate  (cytosol)
   Genes: hisB

4. Histidinol phosphate transaminase (HSTPTr), EC 2.6.1.9
   L-Glutamate + 3-(Imidazol-4-yl)-2-oxopropyl phosphate → 2-Oxoglutarate + H+ + L-Histidinol phosphate  (cytosol)
   Genes: hisH

5. Phosphoribosyl AMP cyclohydrolase (PRAMPC_1), EC 3.5.4.19
   H+ + H2O + 1-(5-Phosphoribosyl)-AMP → 1-(5-Phosphoribosyl)-5-[(5-phosphoribosylamino)methylideneamino]imidazole-4-carboxamide  (cytosol)
   Genes: hisIE